37326.9 (emmamglass/ProbioticsAndWomensHealth): Biosynthesis of 12-, 14- and 16-membered macrolides
Organism: Nocardia brasiliensis
19 reactions and 11 genes.
The model file names no subsystems; reactions are grouped by the subsystem or pathway that their identifiers have in BiGG, VMH, KEGG or MetaCyc, so a group may be only a fragment of its pathway.
Gene identifiers with a prefix, such as sma:SAVERM_943, appear to be sequence matches in KEGG and can belong to other species.

reaction | equation | compartment | EC | gene rule | PMID
rxn15629_c: R06483 | Isobutyryl-CoA + 5 L-methylmalonyl-CoA + 9 NADPH + 21 H+ + 7 Malonyl-CoA <=> 6 H2O + 9 NADP + 13 CoA + 12 CO2 + 6,8a-Seco-6,8a-deoxy-5-oxoavermectin ''1b'' aglycone | cytosol | - | sma:SAVERM_943 or sma:SAVERM_942 | -
rxn04331_c: rxn04331 | 6,8a-Seco-6,8a-deoxy-5-oxoavermectin ''1b'' aglycone + NADPH + O2 <=> 5-Oxoavermectin ''1b'' aglycone + H2O + NADP + H+ | cytosol | 1.14.-.- | sma:SAVERM_941 | -
rxn15627_c: R06482 | 9 NADPH + 21 H+ + 7 Malonyl-CoA + Isobutyryl-CoA + 5 L-methylmalonyl-CoA <=> 5 H2O + 9 NADP + 13 CoA + 12 CO2 + 6,8a-Seco-6,8a-deoxy-5-oxoavermectin ''2b'' aglycone | cytosol | - | sma:SAVERM_943 or sma:SAVERM_942 | -
rxn04329_c: rxn04329 | 6,8a-Seco-6,8a-deoxy-5-oxoavermectin ''2b'' aglycone + NADPH + O2 <=> 5-Oxoavermectin ''2b'' aglycone + H2O + NADP + H+ | cytosol | 1.14.-.- | sma:SAVERM_941 | -
rxn15623_c: R06480 | 2-Methylbutyryl-CoA + 9 NADPH + 21 H+ + 7 Malonyl-CoA + 5 L-methylmalonyl-CoA <=> 5 H2O + 9 NADP + 13 CoA + 12 CO2 + 6,8a-Seco-6,8a-deoxy-5-oxoavermectin ''2a'' aglycone | cytosol | - | sma:SAVERM_943 or sma:SAVERM_942 | -
rxn04326_c: rxn04326 | 6,8a-Seco-6,8a-deoxy-5-oxoavermectin ''2a'' aglycone + NADPH + O2 <=> 5-Oxoavermectin ''2a'' aglycone + H2O + NADP + H+ | cytosol | 1.14.-.- | sma:SAVERM_941 | -
rxn15625_c: R06481 | 9 NADPH + 21 H+ + 7 Malonyl-CoA + 2-Methylbutyryl-CoA + 5 L-methylmalonyl-CoA <=> 6 H2O + 9 NADP + 13 CoA + 12 CO2 + 6,8a-Seco-6,8a-deoxy-5-oxoavermectin ''1a'' aglycone | cytosol | - | sma:SAVERM_943 or sma:SAVERM_942 | -
rxn04328_c: rxn04328 | 6,8a-Seco-6,8a-deoxy-5-oxoavermectin ''1a'' aglycone + NADPH + O2 <=> 5-Oxoavermectin ''1a'' aglycone + H2O + NADP + H+ | cytosol | 1.14.-.- | sma:SAVERM_941 | -
rxn15617_c: R06453 | 6 NADPH + 13 H+ + Malonyl-CoA + 6 L-methylmalonyl-CoA => 8,8a-Deoxyoleandolide + H2O + 6 NADP + 7 CoA + 7 CO2 | cytosol | - | ag:AAF82408 | -
rxn23243_c: 8,8a-deoxyoleandolide monooxygenase | NADPH + O2 + 8,8a-Deoxyoleandolide <=> Oleandolide + H2O + NADP + H+ | cytosol | 1.14.13.- | ag:AAA92553 | -
rxn04316_c: rxn04316 | dTDP-L-olivose + Oleandolide <=> L-Olivosyl-oleandolide + dTDP | cytosol | 2.4.1.- | ag:CAA05642 | -
rxn04312_c: rxn04312 | dTDP-6-deoxy-D-allose + 5-O-beta-D-Mycaminosyltylonolide <=> Demethyllactenocin + dTDP | cytosol | 2.4.1.317 | ag:CAA06512 | -
rxn14196_c: Propanoyl-Coa:(2S)-Methylmalonyl-Coa Malonyltransferase (Cyclizing) | 6 Methylmalonyl-CoA + 6 NADPH + 12 H+ + Propionyl-CoA => 6-Deoxyerythronolide B + H2O + 6 NADP + 7 CoA + 6 CO2 | cytosol | 2.3.1.94 | sen:SACE_0721 | -
rxn04323_c: rxn04323 | YC-17 + NADPH + O2 + H+ => Neomethymycin + H2O + NADP | cytosol | 1.14.13.185 | ag:AAC68886 | -
rxn04324_c: rxn04324 | NADPH + O2 + H+ + YC-17 => Methymycin + H2O + NADP | cytosol | - | ag:AAC68886 | -
rxn04325_c: rxn04325 | Narbomycin + NADPH + O2 + H+ => Pikromycin + H2O + NADP | cytosol | - | ag:AAC68886 | -
rxn03809_c: S-Adenosyl-L-Methionine:Erythromycin-C 3''-O-Methyltransferase | Abomacetin + S-Adenosyl-homocysteine + H+ <=> Erythromycin C + S-Adenosyl-L-methionine | cytosol | 2.1.1.254 | aer:AERYTH_15890 | -
rxn03821_c: S-Adenosyl-L-Methionine:Erythromycin-D 3''-O-Methyltransferase | Erythromycin B + S-Adenosyl-homocysteine + H+ <=> Erythromycin D + S-Adenosyl-L-methionine | cytosol | 2.1.1.254 | aer:AERYTH_15890 | -
rxn02052_c: S-Adenosyl-L-methionine:demethylmacrocin 2'''-O-methyltransferase | Demethylmacrocin + S-Adenosyl-L-methionine <=> Macrocin + S-Adenosyl-homocysteine + H+ | cytosol | 2.1.1.102 | ag:AAD12164 | -

Genes: sma:SAVERM_941, sma:SAVERM_943, sma:SAVERM_942, ag:AAF82408, ag:AAA92553, aer:AERYTH_15890, sen:SACE_0721, ag:CAA05642, ag:AAD12164, ag:AAC68886, ag:CAA06512